Drug metabolism in Homo sapiens (part 4 of 4)
Subsystem of blankName (saracardoso/Metabolic_Models), a genome-scale metabolic model of Homo sapiens. It holds 572 reactions and 55 genes.

reaction | equation | compartment | EC | gene rule | PMID
lactonization of atorvastatin in hepatocytes | ATP + atorvastatin-acid → AMP + PPi + atorvastatin-lactone | cytosol | - | - | 11038166, 14531725, 11950779 Closed in the default model.
conversion of lactone to acid form of atorvastatin in hepatocytes | H2O + atorvastatin-lactone → H+ + atorvastatin-acid | cytosol | 3.1.1.2 | PON3 | 11038166, 14531725, 11950779 Closed in the default model.
ATVACIDitr | atorvastatin-acid [cytosol] → atorvastatin-acid [endoplasmic reticulum] | several | - | - | - Closed in the default model.
glucuronidation of atorvastatin to atorvastatin acyl glucuronide (G2) in hepatocytes | UDP-glucuronate + atorvastatin-acid → UDP + atorvastatin-acyl-glucuronide / G2 | endoplasmic reticulum | 2.4.1.17 | UGT2B7 or UGT1A1 or UGT1A8 or UGT1A3 or UGT1A4 | 17470524 Closed in the default model.
spontaneous conversion of glucuronide (G2) to lactone form of atorvastatin | atorvastatin-acyl-glucuronide / G2 → glucuronate + atorvastatin-lactone | endoplasmic reticulum | - | - | 17470524 Closed in the default model.
glucuronidation of atorvastatin lactone to atorvastain lactone ether glucuronide (G3) in hepatocytes | UDP-glucuronate + atorvastatin-lactone → H+ + UDP + atorvastatin-lactone-ether-glucuronide / G3 | endoplasmic reticulum | 2.4.1.17 | UGT2B7 or UGT1A1 or UGT1A8 or UGT1A3 or UGT1A4 | 17470524 Closed in the default model.
spontaneous conversion of atorvastain lactone ether glucuronide (G3) to atorvastatin-lactone in hepatocytes | H2O + atorvastatin-lactone-ether-glucuronide / G3 → glucuronate + atorvastatin-lactone | endoplasmic reticulum | - | - | 17470524 Closed in the default model.
ATVLACitr | atorvastatin-lactone [cytosol] ⇌ atorvastatin-lactone [endoplasmic reticulum] | several | - | - | -
glucuronidation of atorvastatin to atorvastatin ether glucuronide (G1) in hepatocytes | 2 UDP-glucuronate + atorvastatin-acid → 2 H+ + 2 UDP + atorvastatin-ether-glucuronide -G1 | endoplasmic reticulum | 2.4.1.17 | UGT1A9 or UGT1A3 or UGT1A4 | 17470524 Closed in the default model.
spontaneous conversion of atorvastatin ether glucuronide (G1) to atorvastatin-acid | 2 H2O + atorvastatin-ether-glucuronide -G1 → 2 glucuronate + atorvastatin-acid | endoplasmic reticulum | - | - | 17470524 Closed in the default model.
passive diffusion of atorvastatin lactone into hepatocytes | atorvastatin-lactone [extracellular] ⇌ atorvastatin-lactone [cytosol] | several | - | - | 21710988, 14531725
efflux of atorvastatin lactone by P-gp from the enterocytes into lumen | ATP [cytosol] + H2O [cytosol] + atorvastatin-lactone [cytosol] → ADP [cytosol] + H+ [cytosol] + Pi [cytosol] + atorvastatin-lactone [extracellular] | several | 3.6.3.44 | ABCB1 | 15616150
uptake of atorvastatin-lactone into hepatocytes | HCO3- [cytosol] + atorvastatin-lactone [extracellular] → HCO3- [extracellular] + atorvastatin-lactone [cytosol] | several | - | SLCO1B1 or SLCO2B1 | - Closed in the default model.
excretion of carboxy-gliclazide into bile | ATP [cytosol] + H2O [cytosol] + carboxy-gliclazide [cytosol] → ADP [cytosol] + H+ [cytosol] + Pi [cytosol] + carboxy-gliclazide [extracellular] | several | - | - | 1794262 Closed in the default model.
oxidation of methyl-hydroxy-gliclazide to carboxy-gliclazide in hepatocytes | O2 + Methyl-hydroxy-gliclazide → H+ + H2O + carboxy-gliclazide | endoplasmic reticulum | - | - | 18204476, 1794262, 17517049, 8825191, 3984386 Closed in the default model.
CRGLZitr | carboxy-gliclazide [endoplasmic reticulum] → carboxy-gliclazide [cytosol] | several | - | - | - Closed in the default model.
excretion of carboxy-gliclazide into hepatic vein | carboxy-gliclazide [cytosol] → carboxy-gliclazide [extracellular] | several | - | - | 8825191 Closed in the default model.
hydroxylation of cerivastatin-M1 to M24 in hepatocytes | H+ + NADPH + O2 + cerivastatin-M1 → H2O + NADP+ + cerivastatin-M24 | endoplasmic reticulum | 1.14.14.1, 1.14.13.- | CYP2C8 or CYP3A4 | 10976657, 12433802, 9172950, 10976657, 20739906, 9804052, 11129127 Closed in the default model.
CRVSM24itr | cerivastatin-M24 [endoplasmic reticulum] → cerivastatin-M24 [cytosol] | several | - | - | - Closed in the default model.
efflux of cerivastatin-M24 into bile | ATP [cytosol] + H2O [cytosol] + cerivastatin-M24 [cytosol] → ADP [cytosol] + H+ [cytosol] + Pi [cytosol] + cerivastatin-M24 [extracellular] | several | - | ABCG2 | - Closed in the default model.
exit of cerivastatin-M24 into hepatic vein | cerivastatin-M24 [cytosol] → cerivastatin-M24 [extracellular] | several | - | - | 10976657 Closed in the default model.
exit of cerivastatin-M1 into hepatic vein | cerivastatin-M1 [cytosol] → cerivastatin-M1 [extracellular] | several | - | - | 10976657 Closed in the default model.
demethylation of cerivastatin-M23 to M24 in hepatocytes | 2 H+ + NADPH + O2 + SAH + cerivastatin-M23 → H2O2 + NADP+ + SAM + cerivastatin-M24 | endoplasmic reticulum | 1.14.14.1, 1.14.13.- | CYP2C8 or CYP3A4 | 10976657, 12433802, 9172950, 10976657, 20739906, 9804052, 11129127 Closed in the default model.
cerivastatin uptake by hepatocytes by active transport | ATP [cytosol] + H2O [cytosol] + cerivastatin [extracellular] → ADP [cytosol] + H+ [cytosol] + Pi [cytosol] + cerivastatin [cytosol] | several | - | - | 10976657 Closed in the default model.
efflux of cerivastatin by P-gp or BCRP from the enterocytes into lumen | ATP [cytosol] + H2O [cytosol] + cerivastatin [cytosol] → ADP [cytosol] + H+ [cytosol] + Pi [cytosol] + cerivastatin [extracellular] | several | 3.6.3.44 | ABCB1 or ABCG2 | 20103563 Closed in the default model.
cerivastatin uptake by enterocytes | cerivastatin [extracellular] → cerivastatin [cytosol] | several | - | - | 10976657 Closed in the default model.
CRVSitr | cerivastatin [cytosol] → cerivastatin [endoplasmic reticulum] | several | - | - | - Closed in the default model.
demethylation of cerivastatin to M1 in hepatocytes | 2 H+ + NADPH + O2 + SAH + cerivastatin → H2O2 + NADP+ + SAM + cerivastatin-M1 | endoplasmic reticulum | 1.14.14.1, 1.14.13.- | CYP2C8 or CYP3A4 | 12433802, 9172950, 10976657, 20739906, 9804052, 11129127 Closed in the default model.
glucuronidation of cerivastatin-M1 | UDP-glucuronate + cerivastatin-M1 → H+ + UDP + cerivastatin-M1-glucuronide | endoplasmic reticulum | 2.4.1.17 | UGT1A1 or UGT1A3 | 9172950, 11950779, 15801541
beta-glucuronidase of cerivastatin-M1-glucuronide to M1 form | H2O + cerivastatin-M1-glucuronide → glucuronate + cerivastatin-M1 | endoplasmic reticulum | 3.2.1.31 | GUSB | 9172950, 11950779, 15801541
spontaneous conversion of glucuronide to cerivastatin-M22 in hepatocytes | SAM + cerivastatin-M1-glucuronide → glucuronate + H+ + SAH + cerivastatin-M22 | endoplasmic reticulum | - | - | 9172950, 11950779, 15801541 Closed in the default model.
CRVSM22itr | cerivastatin-M22 [endoplasmic reticulum] → cerivastatin-M22 [cytosol] | several | - | - | - Closed in the default model.
de-lactonization of cerivastatin-M22 to cerivastatin-M1 in hepatocytes | H+ + H2O + SAH + cerivastatin-M22 → SAM + cerivastatin-M1 | cytosol | - | - | 9172950, 11950779, 15801541 Closed in the default model.
efflux of cerivastatin-M1 into bile | ATP [cytosol] + H2O [cytosol] + cerivastatin-M1 [cytosol] → ADP [cytosol] + H+ [cytosol] + Pi [cytosol] + cerivastatin-M1 [extracellular] | several | - | ABCG2 | - Closed in the default model.
hydroxylation of cerivastatin to M23 in hepatocytes | H+ + NADPH + O2 + cerivastatin → H2O + NADP+ + cerivastatin-M23 | endoplasmic reticulum | 1.14.14.1 | CYP2C8 | 12433802, 9172950, 10976657, 20739906, 9804052, 11129127 Closed in the default model.
glucuronidation of cerivastatin-M23 | UDP-glucuronate + cerivastatin-M23 → H+ + UDP + cerivastatin-M23-glucuronide | endoplasmic reticulum | 2.4.1.17 | UGT1A1 or UGT1A3 | 9172950, 11950779, 15801541
beta-glucuronidase of cerivastatin-M23-glucuronide to M23 form | H2O + cerivastatin-M23-glucuronide → glucuronate + cerivastatin-M23 | endoplasmic reticulum | 3.2.1.31 | GUSB | 9172950, 11950779, 15801541
spontaneous conversion of glucuronide to cerivastatin-M31 in hepatocytes | SAM + cerivastatin-M23-glucuronide → glucuronate + H+ + SAH + cerivastatin-M31 | endoplasmic reticulum | - | - | 9172950, 11950779, 15801541 Closed in the default model.
cerivastatin uptake by hepatocytes | HCO3- [cytosol] + cerivastatin [extracellular] → HCO3- [extracellular] + cerivastatin [cytosol] | several | - | SLCO1B1 | - Closed in the default model.
uptake of cyclosporine by the enterocytes | cyclosporine [extracellular] ⇌ cyclosporine [cytosol] | several | - | - | 1540489
efflux of cyclosporine by P-gp from the enterocytes into lumen | ATP [cytosol] + H2O [cytosol] + cyclosporine [cytosol] → ADP [cytosol] + H+ [cytosol] + Pi [cytosol] + cyclosporine [extracellular] | several | 3.6.3.44 | ABCB1 | 20103563
CSAitr | cyclosporine [cytosol] → cyclosporine [endoplasmic reticulum] | several | - | - | - Closed in the default model.
formation of deoxy-fluvastatin-dinor | CoA + H2O + NAD+ + fluvastatin → acetyl-CoA + H+ + H2O2 + NADH + deoxy-fluvastatin-dinor | peroxisome | 1.3.3.6, 4.2.1.17, 1.1.1.35, 2.3.1.16 | ACAA1 or EHHADH or HSD17B4 or ACOX1 | 9804052, 8104114
oxidation of fluvastatin to N-desisopropyl-fluvastatin in hepatocytes | 4 H+ + NADPH + O2 + 3 SAH + fluvastatin → H2O2 + NADP+ + 3 SAM + N-desisopropyl-fluvastatin | endoplasmic reticulum | 1.14.13.- | CYP2C9 | 10064574, 11368292, 8104114, 9804052 Closed in the default model.
excretion of dehydro-gliclazide into bile | ATP [cytosol] + H2O [cytosol] + dehydro-gliclazide [cytosol] → ADP [cytosol] + H+ [cytosol] + Pi [cytosol] + dehydro-gliclazide [extracellular] | several | - | - | 1794262 Closed in the default model.
dehydrogenation of gliclazide to dehydro-gliclazide in hepatocytes | NADP+ + Gliclazide → H+ + NADPH + dehydro-gliclazide | cytosol | - | - | 8825191 Closed in the default model.
excretion of dehydro-gliclazide into hepatic vein | dehydro-gliclazide [cytosol] → dehydro-gliclazide [extracellular] | several | - | - | 8825191 Closed in the default model.
formation of epoxy derivative of tacrolimus in hepatocytes | 3 H+ + O2 + 3 SAH + Tacrolimus → 3 SAM + 31-O-Desmethyl,19-Hydroxy,37, 39-Epoxy-tacrolimus | endoplasmic reticulum | - | - | 12190331, 7536652, 17965516, 16501005 Closed in the default model.
glucuronidation of fluvastatin | UDP-glucuronate + fluvastatin → H+ + UDP + fluvstatin-glucuronide | endoplasmic reticulum | - | - | 15801541, 11950779, 8104114 Closed in the default model.
spontaneous conversion of glucuronide to trans-lactone-fluvastatin in hepatocytes | fluvstatin-glucuronide → glucuronate + trans-lactone-fluvastatin | endoplasmic reticulum | - | - | 15801541, 11950779, 8104114 Closed in the default model.
hydrolysis of lactone to fluvastatin in hepatocytes | H2O + trans-lactone-fluvastatin → fluvastatin | endoplasmic reticulum | - | - | 15801541, 11950779, 8104114 Closed in the default model.
TLACFVSitr | trans-lactone-fluvastatin [endoplasmic reticulum] → trans-lactone-fluvastatin [cytosol] | several | - | - | - Closed in the default model.
exit of trans-lactone-fluvastatin into hepatic vein for excretion in urine | trans-lactone-fluvastatin [cytosol] → trans-lactone-fluvastatin [extracellular] | several | - | - | 8104114, 11368292 Closed in the default model.
efflux of fluvastatin into bile for excretion into faeces | ATP [cytosol] + H2O [cytosol] + fluvastatin [cytosol] → ADP [cytosol] + H+ [cytosol] + Pi [cytosol] + fluvastatin [extracellular] | several | - | - | - Closed in the default model.
efflux of fluvastatin from enterocytes into portal blood | fluvastatin [cytosol] ⇌ fluvastatin [extracellular] | several | - | - | 11368292
uptake of fluvastatin by enterocytes | HCO3- [cytosol] + fluvastatin [extracellular] → HCO3- [extracellular] + fluvastatin [cytosol] | several | - | SLCO2B1 | - Closed in the default model.
threo isomer formation of fluvastatin | fluvastatin → threo-isomer of fluvastain | cytosol | - | - | 8104114 Closed in the default model.
exit of threo-isomer of fluvastain into hepatic vein for excretion in urine | threo-isomer of fluvastain [cytosol] → threo-isomer of fluvastain [extracellular] | several | - | - | 8104114, 11368292 Closed in the default model.
FVSitx | fluvastatin [cytosol] ⇌ fluvastatin [peroxisome] | several | - | - | -
FVSCOAhc | ATP + CoA + fluvastatin → AMP + PPi + fluvastatin-CoA form | cytosol | - | - | - Closed in the default model.
FVSCOAitx | fluvastatin-CoA form [cytosol] → fluvastatin-CoA form [peroxisome] | several | - | - | - Closed in the default model.
beta oxidation (4 cycles) & CYP oxidation of fluvastatin-CoA to des-isoproylpropionic-acid-fluvastatin-CoA in hepatocytes | 4 CoA + 2 H2O + 4 NAD+ + NADPH + 2 O2 + fluvastatin-CoA form → 4 acetyl-CoA + 3 H+ + 2 H2O2 + 4 NADH + NADP+ + des-isoproylpropionic-acid-fluvastatin-CoA | peroxisome | 1.3.3.6, 4.2.1.17, 1.1.1.35, 2.3.1.16, 1.14.13.- | ACAA1 or EHHADH or HSD17B4 or CYP2C9 or ACOX1 | 9804052, 8104114 Closed in the default model.
PROFVSCOAitx | des-isoproylpropionic-acid-fluvastatin-CoA [peroxisome] → des-isoproylpropionic-acid-fluvastatin-CoA [cytosol] | several | - | - | - Closed in the default model.
thioesterase/ hydrolase for release of des-isoproylpropionic-acid-fluvastatin in hepatocytes | H2O + 2 SAM + des-isoproylpropionic-acid-fluvastatin-CoA → CoA + 2 H+ + 2 SAH + des-isoproylpropionic-acid-fluvastatin | cytosol | - | - | 9804052, 8104114 Closed in the default model.
exit of des-isoproylpropionic-acid-fluvastatin into hepatic vein | des-isoproylpropionic-acid-fluvastatin [cytosol] → des-isoproylpropionic-acid-fluvastatin [extracellular] | several | - | - | 8104114, 11368292 Closed in the default model.
FVSitr | fluvastatin [cytosol] → fluvastatin [endoplasmic reticulum] | several | - | - | - Closed in the default model.
excretion of gliclazide into bile | ATP [cytosol] + H2O [cytosol] + Gliclazide [cytosol] → ADP [cytosol] + H+ [cytosol] + Pi [cytosol] + Gliclazide [extracellular] | several | - | - | 1794262 Closed in the default model.
uptake of gliclazide into enterocytes | Gliclazide [extracellular] → Gliclazide [cytosol] | several | - | - | 18844675, 1794262 Closed in the default model.
GLZitr | Gliclazide [cytosol] → Gliclazide [endoplasmic reticulum] | several | - | - | - Closed in the default model.
oxidation of gliclazide to methyl-hydroxy-gliclazide in hepatocytes | H+ + NADPH + O2 + Gliclazide → H2O + NADP+ + Methyl-hydroxy-gliclazide | endoplasmic reticulum | 1.14.13.-, 1.14.14.1 | CYP2C18 or CYP2C9 or CYP2C19 | 18204476, 1794262, 17517049, 8825191, 3984386 Closed in the default model.
MHGLZitr | Methyl-hydroxy-gliclazide [endoplasmic reticulum] → Methyl-hydroxy-gliclazide [cytosol] | several | - | - | - Closed in the default model.
excretion of Methyl-hydroxy-gliclazide into bile | ATP [cytosol] + H2O [cytosol] + Methyl-hydroxy-gliclazide [cytosol] → ADP [cytosol] + H+ [cytosol] + Pi [cytosol] + Methyl-hydroxy-gliclazide [extracellular] | several | - | - | 1794262 Closed in the default model.
excretion of Methyl-hydroxy-gliclazide into hepatic vein | Methyl-hydroxy-gliclazide [cytosol] → Methyl-hydroxy-gliclazide [extracellular] | several | - | - | 8825191 Closed in the default model.
oxidation of losartan to active metabolite EXP3174 (M6) in hepatocytes | O2 + Losartan → H+ + H2O + Losartan-E3174/ losartan-M6 | endoplasmic reticulum | 1.14.13.- | CYP2C9 or CYP3A4 | 16029066, 7736913, 1352222, 8529329, 7736926, 11408373 Closed in the default model.
glucuronidation of losartan-M6 to losartan-M4 in hepatocytes | UDP-glucuronate + Losartan-E3174/ losartan-M6 → UDP + Losartan-M4 (glucuronide derivative) | endoplasmic reticulum | - | - | 16029066, 1352222, 18378273 Closed in the default model.
LST4EXPitr | Losartan-E3174/ losartan-M6 [endoplasmic reticulum] → Losartan-E3174/ losartan-M6 [cytosol] | several | - | - | - Closed in the default model.
uptake of Losartan-E3174 into hepatocytes | chloride [cytosol] + Losartan-E3174/ losartan-M6 [extracellular] → chloride [extracellular] + Losartan-E3174/ losartan-M6 [cytosol] | several | - | - | 12024214 Closed in the default model.
efflux of Torasemide-M1 into hepatic vein | chloride [extracellular] + Torasemide-M1 [cytosol] → chloride [cytosol] + Torasemide-M1 [extracellular] | several | - | - | 9474471 Closed in the default model.
uptake of Losartan-N2-glucuronide / Losartan-M7 into hepatocytes | chloride [cytosol] + Losartan-N2-glucuronide / Losartan-M7 [extracellular] → chloride [extracellular] + Losartan-N2-glucuronide / Losartan-M7 [cytosol] | several | - | - | 12024214 Closed in the default model.
efflux of Torasemide-M3 into hepatic vein | chloride [extracellular] + Torasemide-M3 [cytosol] → chloride [cytosol] + Torasemide-M3 [extracellular] | several | - | - | 9474471 Closed in the default model.
uptake of losartan via antiport into enterocytes | chloride [cytosol] + Losartan [extracellular] → chloride [extracellular] + Losartan [cytosol] | several | - | - | 12024214 Closed in the default model.
efflux of Torasemide-M5 into hepatic vein | chloride [extracellular] + Torasemide-M5 [cytosol] → chloride [cytosol] + Torasemide-M5 [extracellular] | several | - | - | 9474471 Closed in the default model.
efflux of Torasemide into hepatic vein | chloride [extracellular] + Torasemide [cytosol] → chloride [cytosol] + Torasemide [extracellular] | several | - | - | 9474471 Closed in the default model.
uptake of torasemide into enterocytes via antiport | HCO3- [cytosol] + Torasemide [extracellular] → HCO3- [extracellular] + Torasemide [cytosol] | several | - | - | - Closed in the default model.
TMDitr | Torasemide [cytosol] → Torasemide [endoplasmic reticulum] | several | - | - | - Closed in the default model.
tolyl methylhydroxylation of torasemide in hepatocytes | H+ + NADPH + O2 + Torasemide → H2O + NADP+ + Torasemide-M1 | endoplasmic reticulum | 1.14.13.- | CYP2C9 | 7891318, 9474471, 15592327, 16969365, 19442083 Closed in the default model.
oxidation of torasemide-M1 to M5 in hepatocytes | O2 + Torasemide-M1 → H+ + H2O + Torasemide-M5 | endoplasmic reticulum | 1.14.13.- | CYP2C9 | 7891318, 9474471, 15592327, 16969365, 19442083 Closed in the default model.
TMDM1itr | Torasemide-M1 [endoplasmic reticulum] → Torasemide-M1 [cytosol] | several | - | - | - Closed in the default model.
hydroxylation of torasemide to torasemide-M3 in hepatocytes | H+ + NADPH + O2 + Torasemide → H2O + NADP+ + Torasemide-M3 | endoplasmic reticulum | - | - | 7891318, 9474471, 15592327, 16969365, 19442083 Closed in the default model.
uptake of torasemide into hepatocytes via OAT1 | AKG [cytosol] + Na+ [extracellular] + Torasemide [extracellular] → AKG [extracellular] + Na+ [cytosol] + Torasemide [cytosol] | several | - | SLC22A6 | 15039295, 16934049, 15592327, 10919840 Closed in the default model.
uptake of torasemide into enterocytes via diffusion | Torasemide [extracellular] → Torasemide [cytosol] | several | - | - | - Closed in the default model.
efflux of losartan by P-gp from the enterocytes into lumen | ATP [cytosol] + H2O [cytosol] + Losartan [cytosol] → ADP [cytosol] + H+ [cytosol] + Pi [cytosol] + Losartan [extracellular] | several | 3.6.3.44 | ABCB1 | 20103563
uptake of losartan via diffusion into enterocytes | Losartan [extracellular] ⇌ Losartan [cytosol] | several | - | - | 10725273, 18824524
LSTNitr | Losartan [cytosol] → Losartan [endoplasmic reticulum] | several | - | - | - Closed in the default model.
formation of losartan-N1-glucuronide in hepatocytes | UDP-glucuronate + Losartan → UDP + Losartan-N1-glucuronide | endoplasmic reticulum | 2.4.1.17 | UGT1A10 | 18378273 Closed in the default model.
oxidation of losartan to Losartan-M1 in hepatocytes | H+ + NADPH + O2 + Losartan → H2O + NADP+ + Losartan-M1 | endoplasmic reticulum | 1.14.13.- | CYP2C9 or CYP3A4 | 16029066, 1352222, 18378273 Closed in the default model.
oxidation of losartan to Losartan-M2 in hepatocytes | H+ + NADPH + O2 + Losartan → H2O + NADP+ + Losartan-M2 | endoplasmic reticulum | 1.14.13.- | CYP2C9 or CYP3A4 | 16029066, 1352222, 18378273 Closed in the default model.
oxidation of losartan to Losartan-M5 in hepatocytes | H+ + NADPH + O2 + Losartan → H2O + NADP+ + Losartan-M5 | endoplasmic reticulum | 1.14.13.- | CYP2C9 or CYP3A4 | 16029066, 1352222, 18378273 Closed in the default model.
glucuronidation of losartan to losartan-M7/Losartan-N2-glucuronide in hepatocytes | UDP-glucuronate + Losartan → UDP + Losartan-N2-glucuronide / Losartan-M7 | endoplasmic reticulum | 2.4.1.17 | UGT2B7 or UGT2B17 or UGT1A9 or UGT1A1 or UGT1A8 or UGT1A10 or UGT1A3 or UGT1A7 or UGT1A4 | 16029066, 1352222, 18378273 Closed in the default model.
LSTNM7itr | Losartan-N2-glucuronide / Losartan-M7 [endoplasmic reticulum] → Losartan-N2-glucuronide / Losartan-M7 [cytosol] | several | - | - | - Closed in the default model.
reconversion of open acid form to lactone form of lovastatin | ATP + lovastatin-hydroxyacid form → AMP + PPi + lovastatin lactone form | cytosol | - | - | 11560866, 7905377, 11950779 Closed in the default model.
conversion of pro-durg lovastatin to active hydroxyacid form in hepatocytes | H2O + lovastatin lactone form → H+ + lovastatin-hydroxyacid form | cytosol | 3.1.1.2 | PON3 | 9929499, 15772423, 1929403
efflux of lovastatin acid by P-gp from the enterocytes into lumen | ATP [cytosol] + H2O [cytosol] + lovastatin-hydroxyacid form [cytosol] → ADP [cytosol] + H+ [cytosol] + Pi [cytosol] + lovastatin-hydroxyacid form [extracellular] | several | 3.6.3.44 | ABCB1 | 20103563
LVSTACIDitr | lovastatin-hydroxyacid form [cytosol] → lovastatin-hydroxyacid form [endoplasmic reticulum] | several | - | - | - Closed in the default model.
hydroxylation of lovastatin-hydroxyacid form to 6-beta-hydroxy-lovastatin-acid form | H+ + NADPH + O2 + lovastatin-hydroxyacid form → H2O + NADP+ + 6'-beta-hydroxy-lovastatin-acid form | endoplasmic reticulum | 1.14.13.-, 1.14.14.1 | CYP3A5 or CYP2C8 or CYP3A4 | 15998357 Closed in the default model.
6HLVSTACIDitr | 6'-beta-hydroxy-lovastatin-acid form [endoplasmic reticulum] → 6'-beta-hydroxy-lovastatin-acid form [cytosol] | several | - | - | - Closed in the default model.
hydroxylation of lovastatin-hydroxyacid form to 6-beta-hydroxy-lovastatin-acid form | H+ + NADPH + O2 + lovastatin-hydroxyacid form → 2 H2O + NADP+ + 6'-exomethylene-lovastatin-acid form | endoplasmic reticulum | 1.14.13.-, 1.14.14.1 | CYP3A5 or CYP2C8 or CYP3A4 | 15998357 Closed in the default model.
6MELVACIDitr | 6'-exomethylene-lovastatin-acid form [endoplasmic reticulum] → 6'-exomethylene-lovastatin-acid form [cytosol] | several | - | - | - Closed in the default model.
efflux of lovastatin lactone by P-gp from the enterocytes into lumen | ATP [cytosol] + H2O [cytosol] + lovastatin lactone form [cytosol] → ADP [cytosol] + H+ [cytosol] + Pi [cytosol] + lovastatin lactone form [extracellular] | several | 3.6.3.44 | ABCB1 | 20103563
uptake of lovastatin by enterocytes | lovastatin lactone form [extracellular] ⇌ lovastatin lactone form [cytosol] | several | - | - | 16714062
LVSTitr | lovastatin lactone form [cytosol] → lovastatin lactone form [endoplasmic reticulum] | several | - | - | - Closed in the default model.
oxidation of lovastatin to 3-hydroxy-lovastatin in hepatocytes | H+ + NADPH + O2 + lovastatin lactone form → H2O + NADP+ + 3''-hydroxy-lovastatin lactone form | endoplasmic reticulum | 1.14.13.-, 1.14.14.1 | CYP3A5 or CYP2C8 or CYP3A4 | 1929403, 15998357, 11029845 Closed in the default model.
3HLVSTitr | 3''-hydroxy-lovastatin lactone form [endoplasmic reticulum] → 3''-hydroxy-lovastatin lactone form [cytosol] | several | - | - | - Closed in the default model.
oxidation of lovastatin to 6-beta-hydroxy-lovastatin in hepatocytes | H+ + NADPH + O2 + lovastatin lactone form → H2O + NADP+ + 6'-beta-hydroxy-lovastatin lactone form | endoplasmic reticulum | 1.14.13.-, 1.14.14.1 | CYP3A5 or CYP2C8 or CYP3A4 | 1929403, 15998357, 11029845 Closed in the default model.
6HLVSTitr | 6'-beta-hydroxy-lovastatin lactone form [endoplasmic reticulum] → 6'-beta-hydroxy-lovastatin lactone form [cytosol] | several | - | - | - Closed in the default model.
oxidation of lovastatin to 6-exomethylene-lovastatin in hepatocytes | H+ + NADPH + O2 + lovastatin lactone form → 2 H2O + NADP+ + 6'-exomethylene-lovastatin lactone form | endoplasmic reticulum | 1.14.13.-, 1.14.14.1 | CYP3A5 or CYP2C8 or CYP3A4 | 1929403, 15998357, 11029845 Closed in the default model.
6MELVSTitr | 6'-exomethylene-lovastatin lactone form [endoplasmic reticulum] → 6'-exomethylene-lovastatin lactone form [cytosol] | several | - | - | - Closed in the default model.
efflux of midazolam-glucuronide into hepatic vein | Midazolam-glucuronide [cytosol] → Midazolam-glucuronide [extracellular] | several | - | - | 18256203, 7199324 Closed in the default model.
uptake of midazolam by enterocytes | Midazolam [extracellular] ⇌ Midazolam [cytosol] | several | - | - | 17498391
efflux of midazolam by P-gp from the enterocytes into lumen | ATP [cytosol] + H2O [cytosol] + Midazolam [cytosol] → ADP [cytosol] + H+ [cytosol] + Pi [cytosol] + Midazolam [extracellular] | several | 3.6.3.44 | ABCB1 | 12751631
MDZitr | Midazolam [cytosol] → Midazolam [endoplasmic reticulum] | several | - | - | - Closed in the default model.
MDZGLChr | UDP-glucuronate + Midazolam → UDP + Midazolam-glucuronide | endoplasmic reticulum | - | - | - Closed in the default model.
MDZGLCitr | Midazolam-glucuronide [endoplasmic reticulum] → Midazolam-glucuronide [cytosol] | several | - | - | - Closed in the default model.
efflux of pitavastatin by BCRP from the enterocytes into lumen | ATP [cytosol] + H2O [cytosol] + pitavastatin [cytosol] → ADP [cytosol] + H+ [cytosol] + Pi [cytosol] + pitavastatin [extracellular] | several | - | ABCG2 | - Closed in the default model.
uptake of pitavastatin by enterocytes | HCO3- [cytosol] + pitavastatin [extracellular] → HCO3- [extracellular] + pitavastatin [cytosol] | several | - | SLCO1A2 or SLCO2B1 | - Closed in the default model.
efflux of pitavastatin from enterocytes into portal blood | pitavastatin [cytosol] → pitavastatin [extracellular] | several | - | - | 17721009, 17657716, 17086094 Closed in the default model.
PTVSTitr | pitavastatin [cytosol] → pitavastatin [endoplasmic reticulum] | several | - | - | - Closed in the default model.
glucuronidation of pitavastatin in hepatocytes | 2 UDP-glucuronate + pitavastatin → 2 UDP + pitavastatin-glucuronide | endoplasmic reticulum | 2.4.1.17 | UGT1A6 or UGT2B7 or UGT1A1 or UGT1A3 or UGT1A4 | 12519692, 15801541, 11950779 Closed in the default model.
spontaneous conversion of glucuronide to lactone form of pitavastatin in hepatocytes | pitavastatin-glucuronide → 2 glucuronate + pitavastatin-lactone | endoplasmic reticulum | - | - | 12519692, 15801541, 11950779 Closed in the default model.
hydrolysis of latone to free acid form of pitavastatin in hepatocytes | 2 H2O + pitavastatin-lactone → 2 H+ + pitavastatin | endoplasmic reticulum | 3.1.1.2 | PON3 | 12519692, 15801541, 11950779 Closed in the default model.
oxidation of pitavastatin to pitavastatin-M13 in hepatocytes | H+ + NADPH + 2 O2 + pitavastatin → H2O2 + NADP+ + pitavastatin-M13 | endoplasmic reticulum | 1.14.13.-, 1.14.14.1 | CYP2C9 or CYP2C8 | 12519692, 10077432 Closed in the default model.
PTVSTM13itr | pitavastatin-M13 [endoplasmic reticulum] → pitavastatin-M13 [cytosol] | several | - | - | - Closed in the default model.
PTVSTM13te | pitavastatin-M13 [cytosol] → pitavastatin-M13 [extracellular] | several | - | - | - Closed in the default model.
oxidation of pitavastatin to pitavastatin-M3 in hepatocytes | O2 + pitavastatin → 2 H2O + pitavastatin-M3 | endoplasmic reticulum | 1.14.13.- | CYP3A4 | 12519692, 10077432 Closed in the default model.
PTVSTLACitr | pitavastatin-lactone [endoplasmic reticulum] → pitavastatin-lactone [cytosol] | several | - | - | - Closed in the default model.
exit of pravastatin-lactone into hepatic vein | pitavastatin-lactone [cytosol] → pitavastatin-lactone [extracellular] | several | - | - | 12519692, 22356292 Closed in the default model.
efflux of simvastatin dihydroxy acid form into bile | ATP [cytosol] + H2O [cytosol] + simvastatin dihydroxy acid form [cytosol] → ADP [cytosol] + H+ [cytosol] + Pi [cytosol] + simvastatin dihydroxy acid form [extracellular] | several | - | ABCB1 | -
efflux of simvastatin dihydroxy acid form into hepatic vein | simvastatin dihydroxy acid form [cytosol] ⇌ simvastatin dihydroxy acid form [extracellular] | several | - | - | 1971563
beta-glucuronidation of simvastatin-acyl-glucuronide to simvastatin dihydroxy acid form | H2O + simvastatin-acyl-glucuronide → glucuronate + H+ + simvastatin dihydroxy acid form | endoplasmic reticulum | 3.2.1.31 | GUSB | 11950779
glucuronidation of the open acid form of simvastatin | UDP-glucuronate + simvastatin dihydroxy acid form → UDP + simvastatin-acyl-glucuronide | endoplasmic reticulum | 2.4.1.17 | UGT1A1 or UGT1A3 | 11950779
spontaneous conversion of glucuronide to lactone form of simvastatin | simvastatin-acyl-glucuronide → glucuronate + simvastatin lactone form | endoplasmic reticulum | - | - | 11950779 Closed in the default model.
efflux of simvastatin by P-gp from the enterocytes into lumen | ATP [cytosol] + H2O [cytosol] + simvastatin lactone form [cytosol] → ADP [cytosol] + H+ [cytosol] + Pi [cytosol] + simvastatin lactone form [extracellular] | several | 3.6.3.44 | ABCB1 | 15616150
uptake of simvastatin by enterocytes | simvastatin lactone form [extracellular] ⇌ simvastatin lactone form [cytosol] | several | - | - | 16714062
conversion of simvastatin pro-drug to active form | H2O + simvastatin lactone form → H+ + simvastatin dihydroxy acid form | cytosol | 3.1.1.2 | PON3 | 1976071, 9321523, 1971563, 11950779 Closed in the default model.
conversion of open acid form to lactone form of simvastatin | ATP + simvastatin dihydroxy acid form → AMP + PPi + simvastatin lactone form | cytosol | - | - | 11950779 Closed in the default model.
SMVitr | simvastatin lactone form [cytosol] → simvastatin lactone form [endoplasmic reticulum] | several | - | - | - Closed in the default model.
SMVACIDitr | simvastatin dihydroxy acid form [cytosol] → simvastatin dihydroxy acid form [endoplasmic reticulum] | several | - | - | - Closed in the default model.
uptake of simvastatin by hepatocytes | HCO3- [cytosol] + simvastatin lactone form [extracellular] → HCO3- [extracellular] + simvastatin lactone form [cytosol] | several | - | SLCO1B1 | 21245207, 19785645, 21942630 Closed in the default model.
uptake of tacrolimus by enterocytes | Tacrolimus [extracellular] ⇌ Tacrolimus [cytosol] | several | - | - | 12676880
efflux of tacrolimus into intestinal lumen by P-gp | ATP [cytosol] + H2O [cytosol] + Tacrolimus [cytosol] → ADP [cytosol] + H+ [cytosol] + Pi [cytosol] + Tacrolimus [extracellular] | several | - | ABCB1 | -
TACRitr | Tacrolimus [cytosol] → Tacrolimus [endoplasmic reticulum] | several | - | - | - Closed in the default model.